One subsystem of Nostoc-punctiforme (paromita98/RECONSTRUCTION-OF-GENOME-SCALE-METABOLIC-MODEL), a genome-scale metabolic model of Nostoc punctiforme: 7 reactions and 1 gene.

1. D-glucose-6-phosphate aldose-ketose-isomerase, EC 5.3.1.9
   D-glucose-6-phosphate ⇌ D-fructose-6-phosphate  (cytosol)
   Genes: NC_010628_1_4940007_4941527

2. D-mannose-6-phosphate aldose-ketose-isomerase, EC 5.3.1.8
   D-mannose-6-phosphate ⇌ D-fructose-6-phosphate  (cytosol)

3. beta-D-Glucose 6-phosphate ketol-isomerase, EC 5.3.1.9
   beta-D-Glucose 6-phosphate ⇌ D-fructose-6-phosphate  (cytosol)
   Genes: NC_010628_1_4940007_4941527

4. ATP:D-mannose 6-phosphotransferase, EC 2.7.1.7
   ATP + D-Mannose → H+ + ADP + D-mannose-6-phosphate  (cytosol)

5. D-mannose-6-phosphate aldose-ketose-isomerase, EC 5.3.1.8
   D-mannose-6-phosphate ⇌ 6-O-phosphonato-beta-D-fructofuranose  (cytosol)

6. alpha-D-Glucose 6-phosphate ketol-isomerase, EC 5.3.1.9
   6-O-phosphonato-alpha-D-glucopyranose ⇌ 6-O-phosphonato-beta-D-fructofuranose  (cytosol)
   Genes: NC_010628_1_4940007_4941527

7. alpha-D-Glucose 6-phosphate ketol-isomerase, EC 5.3.1.9
   D-glucose-6-phosphate ⇌ beta-D-Glucose 6-phosphate  (cytosol)
   Genes: NC_010628_1_4940007_4941527

Subsystem: 1,5-anhydrofructose degradation